One subsystem of KBase model GCF_000092405.1, a genome-scale metabolic model of Syntrophothermus lipocalidus DSM 12680: 3 reactions and 2 genes.
The model file names no subsystems; reactions are grouped by the subsystem or pathway that their identifiers have in BiGG, VMH, KEGG or MetaCyc, so a group may be only a fragment of its pathway.

1. ATP:propanoate phosphotransferase, EC 2.7.2.1, 2.7.2.15
   ATP + Propionate <-> ADP + Propionyl phosphate  (cytosol)
   Genes: SLIP_RS04450

2. propanoyl-CoA:phosphate propanoyltransferase, EC 2.3.1.-, 2.3.1.222, 2.3.1.8
   Phosphate + Propionyl-CoA <-> CoA + Propionyl phosphate  (cytosol)
   Genes: SLIP_RS04445

3. propanoyl-CoA:oxaloacetate C-propanoyltransferase (thioester-hydrolysing, 1-carboxyethyl-forming), EC 2.3.3.5, 4.1.3.31
   CoA + H+ + 2-Methylcitrate -> H2O + Oxaloacetate + Propionyl-CoA  (cytosol)

Subsystem: Propanoate metabolism